AGORA 1.03 Paenibacillus lactis 154: Thiamine metabolism
Organism: Paenibacillus lactis 154
8 reactions and 12 genes.

- 5-amino-1-(5-phospho-D-ribosyl)imidazole + H2O + NAD+ → 4-Amino-2-methyl-5-phosphomethylpyrimidine + 2 Formate + 3 H+ + NADH in the cytosol. 4-amino-2-methyl-5-phosphomethylpyrimidine synthetase, no gene assigned.
- 4-Amino-2-methyl-5-phosphomethylpyrimidine + ATP → 2-Methyl-4-amino-5-hydroxymethylpyrimidine diphosphate + ADP in the cytosol. phosphomethylpyrimidine kinase (EC 2.7.4.7), encoded by 743719.3.peg.4110 or 743719.3.peg.4662.
- 2-Methyl-4-amino-5-hydroxymethylpyrimidine diphosphate + 4-Methyl-5-(2-phosphoethyl)-thiazole + H+ → Diphosphate + Thiamin monophosphate in the cytosol. thiamine-phosphate diphosphorylase (EC 2.5.1.3), encoded by 743719.3.peg.4111.
- ATP + L-cysteine + 1-deoxy-D-xylulose 5-phosphate + L-tyrosine → 4-Hydroxy-benzyl alcohol + 4-Methyl-5-(2-phosphoethyl)-thiazole + L-alanine + AMP + CO2 + H2O + H+ + Diphosphate in the cytosol. thiazole phosphate synthesis, encoded by unknown genes and g.27495.CDS.1903 and unknown gene and (g.27495.CDS.2465 or g.27495.CDS.2197 or g.27495.CDS.2508) and unknown gene.
- ATP + Thiamin → AMP + H+ + Thiamine diphosphate in the cytosol. Thiamin Pyrophosphokinase (Ec 2.7.6.2), encoded by g.27495.CDS.2808.
- H2O + Thiamin → 4-Amino-5-hydroxymethyl-2-methylpyrimidine + 4-Methyl-5-(2-hydroxyethyl)-thiazole + H+ in the cytosol. thiaminase (EC 3.5.99.2), encoded by g.27495.CDS.4515 or (g.27495.CDS.3253 or g.27495.CDS.4809).
- 4-Amino-5-hydroxymethyl-2-methylpyrimidine + ATP → 4-Amino-2-methyl-5-phosphomethylpyrimidine + ADP + H+ in the cytosol. hydroxymethylpyrimidine kinase (ATP) (EC 2.7.1.49), encoded by 743719.3.peg.4110 or 743719.3.peg.4662.
- 4-Methyl-5-(2-hydroxyethyl)-thiazole + ATP → 4-Methyl-5-(2-phosphoethyl)-thiazole + ADP + H+ in the cytosol. hydroxyethylthiazole kinase (EC 2.7.1.50), encoded by g.27495.CDS.4415.

Genes: g.27495.CDS.4415, 743719.3.peg.4110, 743719.3.peg.4662, g.27495.CDS.1903, g.27495.CDS.2465, g.27495.CDS.2197, g.27495.CDS.2508, g.27495.CDS.2808, g.27495.CDS.4515, g.27495.CDS.3253, g.27495.CDS.4809, 743719.3.peg.4111